Lachnobacterium_bovis_C6A12_[LacbovC6A12_FD]-draft (thh32/MiMiC2): L-phenylalanine biosynthesis III (cytosolic, plants)
Organism: Lachnobacterium bovis C6A12
4 reactions and 1 gene.

1. L-arogenate:2-oxoglutarate aminotransferase (rxn01270_c0), EC 2.6.1.57
   Oxaloacetate + Pretyrosine <=> L-Aspartate + Prephenate  (cytosol)
   Genes: scaffold00014_44365_43208

2. L-Phenylalanine:2-oxoglutarate aminotransferase (rxn00493_c0), EC 2.6.1.1, 2.6.1.57, 2.6.1.27
   2-Oxoglutarate + L-Phenylalanine <=> L-Glutamate + Phenylpyruvate  (cytosol)
   Genes: scaffold00014_44365_43208

3. L-Tyrosine:2-oxoglutarate aminotransferase (rxn00527_c0), EC 2.6.1.1
   2-Oxoglutarate + L-Tyrosine <=> L-Glutamate + p-hydroxyphenylpyruvate  (cytosol)
   Genes: scaffold00014_44365_43208

4. 2-keto-4-methylthiobutyrate transamination (rxn05108_c0), EC 2.6.1.57
   L-Glutamate + 4-methylthio 2-oxobutyrate <=> 2-Oxoglutarate + L-Methionine  (cytosol)
   Genes: scaffold00014_44365_43208